AGORA2 Cronobacter sakazakii 696: Peptide metabolism
Organism: Cronobacter sakazakii 696
18 reactions and 7 genes.

1. Hydrolysis of L-alanyl-L-aspartate, EC 3.4.11.23
   L-alanyl-L-aspartate + Water ⇌ L-alanine + L-aspartate  (cytosol)
   Genes: (WP_001554377.1 or BN128_RS19315 or BN128_RS01280) or BN128_RS05575 or BN128_RS06430 or BN128_RS01595 or BN128_RS14660

2. Hydrolysis of L-alanyl-L-glutamine, EC 3.4.11.23
   L-alanyl-L-glutamine + Water ⇌ L-alanine + L-glutamine  (cytosol)
   Genes: (BN128_RS19315 or BN128_RS01280 or WP_001554377.1) or BN128_RS05575 or BN128_RS06430 or BN128_RS01595 or BN128_RS14660

3. Hydrolysis of L-alanyl-L-glutamate, EC 3.4.11.23
   L-alanyl-L-glutamate + Water ⇌ L-alanine + L-glutamate  (cytosol)
   Genes: (BN128_RS01280 or BN128_RS19315 or WP_001554377.1) or BN128_RS05575 or BN128_RS06430 or BN128_RS01595 or BN128_RS14660

4. Hydrolysis of L-alanylglycine, EC 3.4.11.23
   L-alanylglycine + Water ⇌ L-alanine + Glycine  (cytosol)
   Genes: (BN128_RS19315 or BN128_RS01280 or WP_001554377.1) or BN128_RS05575 or BN128_RS06430 or BN128_RS01595 or BN128_RS14660

5. Hydrolysis of L-alanyl-L-histidine, EC 3.4.11.23
   L-alanyl-L-histidine + Water ⇌ L-alanine + L-histidine  (cytosol)
   Genes: (BN128_RS01280 or BN128_RS19315 or WP_001554377.1) or BN128_RS05575 or BN128_RS06430 or BN128_RS01595 or BN128_RS14660

6. Hydrolysis of L-alanyl-L-leucine, EC 3.4.11.23
   L-alanyl-L-leucine + Water ⇌ L-alanine + L-leucine  (cytosol)
   Genes: (WP_001554377.1 or BN128_RS01280 or BN128_RS19315) or BN128_RS05575 or BN128_RS06430 or BN128_RS01595 or BN128_RS14660

7. Hydrolysis of L-alanyl-L-threonine, EC 3.4.11.23
   L-alanyl-L-threonine + Water ⇌ L-alanine + L-threonine  (cytosol)
   Genes: (WP_001554377.1 or BN128_RS19315 or BN128_RS01280) or BN128_RS05575 or BN128_RS06430 or BN128_RS01595 or BN128_RS14660

8. Hydrolysis of L-methionyl-L-alanine, EC 3.4.11.23
   Water + L-methionyl-L-alanine ⇌ L-alanine + L-methionine  (cytosol)
   Genes: (WP_001554377.1 or BN128_RS19315 or BN128_RS01280) or BN128_RS05575 or BN128_RS06430 or BN128_RS01595 or BN128_RS14660

9. Hydrolysis of Glycyl-L-methionine, EC 3.4.11.23
   Glycyl-L-methionine + Water ⇌ Glycine + L-methionine  (cytosol)
   Genes: (WP_001554377.1 or BN128_RS01280 or BN128_RS19315) or BN128_RS05575 or BN128_RS06430 or BN128_RS01595 or BN128_RS14660

10. Hydrolysis of Glycyl-L-asparagine, EC 3.4.11.23
   Glycyl-L-asparagine + Water ⇌ L-asparagine + Glycine  (cytosol)
   Genes: (WP_001554377.1 or BN128_RS19315 or BN128_RS01280) or BN128_RS05575 or BN128_RS06430 or BN128_RS01595 or BN128_RS14660

11. Hydrolysis of Glycyl-L-aspartate, EC 3.4.11.23
   Glycyl-L-aspartate + Water ⇌ L-aspartate + Glycine  (cytosol)
   Genes: (WP_001554377.1 or BN128_RS19315 or BN128_RS01280) or BN128_RS05575 or BN128_RS06430 or BN128_RS01595 or BN128_RS14660

12. Hydrolysis of Glycyl-L-glutamine, EC 3.4.11.23
   Glycyl-L-glutamine + Water ⇌ L-glutamine + Glycine  (cytosol)
   Genes: (BN128_RS01280 or BN128_RS19315 or WP_001554377.1) or BN128_RS05575 or BN128_RS06430 or BN128_RS01595 or BN128_RS14660

13. Hydrolysis of Glycyl-L-glutamate, EC 3.4.11.23
   Glycyl-L-glutamate + Water ⇌ L-glutamate + Glycine  (cytosol)
   Genes: (BN128_RS19315 or BN128_RS01280 or WP_001554377.1) or BN128_RS05575 or BN128_RS06430 or BN128_RS01595 or BN128_RS14660

14. Hydrolysis of Glycylleucine, EC 3.4.11.2
   Glycylleucine + Water ⇌ Glycine + L-leucine  (cytosol)
   Genes: (BN128_RS19315 or BN128_RS01280 or WP_001554377.1) or BN128_RS05575 or BN128_RS06430 or BN128_RS01595 or BN128_RS14660

15. Hydrolysis of Glycylphenylalanine, EC 3.4.11.2
   Glycylphenylalanine + Water ⇌ Glycine + L-phenylalanine  (cytosol)
   Genes: (WP_001554377.1 or BN128_RS19315 or BN128_RS01280) or BN128_RS05575 or BN128_RS06430 or BN128_RS01595 or BN128_RS14660

16. Hydrolysis of Prolylglycine, EC 3.4.13.18
   Glycylproline + Water ⇌ Glycine + L-proline  (cytosol)
   Genes: (WP_001554377.1 or BN128_RS19315 or BN128_RS01280) or BN128_RS05575 or BN128_RS06430 or BN128_RS01595 or BN128_RS14660

17. Hydrolysis of Glycyl-L-tyrosine, EC 3.4.11.23
   Glycyl-L-tyrosine + Water ⇌ Glycine + L-tyrosine  (cytosol)
   Genes: (BN128_RS19315 or BN128_RS01280 or WP_001554377.1) or BN128_RS05575 or BN128_RS06430 or BN128_RS01595 or BN128_RS14660

18. Gly-Cys aminopeptidase
   Gly-Cys + Water → L-cysteine + Glycine  (cytosol)
   Genes: (BN128_RS19315 or BN128_RS01280 or WP_001554377.1) or BN128_RS05575 or BN128_RS06430 or BN128_RS01595 or BN128_RS14660